Amino acids and related molecules in Massilibacterium senegalense mt8
Subsystem of EMBL GEMs Massilibacterium senegalense mt8, a genome-scale metabolic model of Massilibacterium senegalense mt8. It holds 15 reactions and 11 genes.
The model file names no subsystems; reactions are grouped by the subsystem or pathway that their identifiers have in BiGG, VMH, KEGG or MetaCyc, so a group may be only a fragment of its pathway.

reaction | equation | compartment | EC | gene rule | PMID
Acetylornithine deacetylase | N2-Acetyl-L-ornithine + H2O -> Acetate + L Ornithine | cytosol | 3.5.1.14, 3.5.1.16 | - | -
Ornithine carbamoyltransferase | Carbamoyl phosphate + L Ornithine <-> L-Citrulline + H+ + Phosphate | cytosol | 2.1.3.3 | WP_062197592.1 | -
Ornithine transacetylase | N2-Acetyl-L-ornithine + L-Glutamate <-> N-Acetyl-L-glutamate + L Ornithine | cytosol | 2.3.1.35 | WP_062197587.1 | -
Dihydroxy acid dehydratase  2 3 dihydroxy 3 methylpentanoate | (R)-2,3-Dihydroxy-3-methylpentanoate -> H2O + R 2 Oxo 3 methylpentanoate | cytosol | - | WP_062199027.1 | -
Isoleucine dehydrogenase | H2O + L-Isoleucine + NAD+ <-> H+ + NADH + Ammonium + R 2 Oxo 3 methylpentanoate | cytosol | 1.4.1.20, 1.4.1.9 | - | -
Imidazole glycerol 3 phosphate synthase | L-Glutamine + 5-[(5-phospho-1-deoxyribulos-1-ylamino)methylideneamino]-1-(5-phosphoribosyl)imidazole-4-carboxamide -> 5-Amino-1-(5-Phospho-D-ribosyl)imidazole-4-carboxamide + D-erythro-1-(Imidazol-4-yl)glycerol 3-phosphate + L-Glutamate + 2 H+ | cytosol | 2.4.2.-, 4.1.3.-, 4.3.2. | WP_062199728.1 | -
Imidazoleglycerol phosphate dehydratase | D-erythro-1-(Imidazol-4-yl)glycerol 3-phosphate + H+ -> H2O + 3-(Imidazol-4-yl)-2-oxopropyl phosphate | cytosol | 4.2.1.19 | WP_062199734.1 | -
Histidinol phosphate transaminase | L-Glutamate + 3-(Imidazol-4-yl)-2-oxopropyl phosphate -> 2-Oxoglutarate + H+ + L-Histidinol phosphate | cytosol | 2.6.1.9 | WP_062198251.1 or WP_062199732.1 | -
L methionine R oxide reductase  trdrd | Reduced thioredoxin + L methionine R oxide -> H2O + L-Methionine + Oxidized thioredoxin | cytosol | - | - | -
L methionine S oxide reductase  H2O2 | Hydrogen peroxide + L-Methionine -> H2O + L Methionine S oxide | cytosol | - | WP_062197027.1 | -
L methionine S oxide reductase  trdrd | Reduced thioredoxin + L Methionine S oxide -> H2O + L-Methionine + Oxidized thioredoxin | cytosol | 1.8.4.13, 1.8.4.14 | WP_062197027.1 | -
Methylmalonate semialdehyde dehydrogenase  acylating | CoA + NAD+ + S Methylmalonate semialdehyde -> CO2 + NADH + Propanoyl-CoA | cytosol | - | - | -
Phosphoribosyl AMP cyclohydrolase | H+ + H2O + 1-(5-Phosphoribosyl)-AMP -> 1-(5-Phosphoribosyl)-5-[(5-phosphoribosylamino)methylideneamino]imidazole-4-carboxamide | cytosol | 3.5.4.19 | WP_062199726.1 | -
O succinylhomoserine lyase  methanethiol | O-Succinyl-L-homoserine + Methanethiol -> H+ + L-Methionine + Succinate | cytosol | 4.2.99.9 | WP_062197454.1 | -
Tryptophanase  L cysteine | L-Cysteine + H2O -> H+ + Hydrogen sulfide + Ammonium + Pyruvate | cytosol | 4.4.1.1, 4.4.1.28, 4.4.1.8 | WP_062197280.1 | -